AGORA 1.03 Alistipes shahii WAL 8301: Pyrimidine catabolism
Organism: Alistipes shahii WAL 8301
10 reactions and 6 genes.

1. DCMP Deaminase (DCMPDA), EC 3.5.4.12
   dCMP + H2O + H+ <-> dUMP + Ammonium  (cytosol)
   Genes: g.3099.peg.2887

2. 5-Nucleotidase (dUMP) (NTD1), EC 3.1.3.5, 3.1.3.89
   dUMP + H2O -> Deoxyuridine + phosphate  (cytosol)
   Genes: g.3099.peg.2819 or g.3099.peg.1134

3. dCTP aminohydrolase (dUMP-forming) (DCTPAH)
   dCTP + 2 H2O -> dUMP + Ammonium + Diphosphate  (cytosol)
   Genes: g.3099.peg.211

4. DUTP Diphosphatase (DUTPDP), EC 3.6.1.-, 3.6.1.23, 3.6.1.9
   dUTP + H2O -> dUMP + H+ + Diphosphate  (cytosol)
   Genes: g.3099.peg.539

5. 5-Nucleotidase (UMP) (NTD2), EC 3.1.3.5
   H2O + UMP -> phosphate + Uridine  (cytosol)
   Genes: g.3099.peg.2819

6. 5-Nucleotidase (dCMP) (NTD3), EC 3.1.3.5, 3.1.3.89
   dCMP + H2O -> Deoxycytidine + phosphate  (cytosol)
   Genes: g.3099.peg.2819

7. Deoxycytidine Deaminase (DCYTD), EC 3.5.4.5
   Deoxycytidine + H2O + H+ -> Deoxyuridine + Ammonium  (cytosol)
   Genes: g.3099.peg.211 or g.3099.peg.767

8. 5-Nucleotidase (CMP) (NTD4), EC 3.1.3.5, 3.1.3.91
   CMP + H2O -> Cytidine + phosphate  (cytosol)
   Genes: g.3099.peg.2819

9. Cytidine Deaminase (CYTD), EC 3.5.4.5
   Cytidine + H2O + H+ -> Ammonium + Uridine  (cytosol)
   Genes: g.3099.peg.211 or g.3099.peg.767

10. 5-Nucleotidase (dTMP) (NTD5), EC 3.1.3.35, 3.1.3.5, 3.1.3.89
   dTMP + H2O -> phosphate + Thymidine  (cytosol)
   Genes: g.3099.peg.2819

Genes: g.3099.peg.211, g.3099.peg.767, g.3099.peg.2887, g.3099.peg.539, g.3099.peg.2819, g.3099.peg.1134